Glyoxylate and dicarboxylate metabolism in Cruoricaptor ignavus
Subsystem of 1118202.5 (emmamglass/ProbioticsAndWomensHealth), a genome-scale metabolic model of Cruoricaptor ignavus. It holds 5 reactions and 12 genes.
The model file names no subsystems; reactions are grouped by the subsystem or pathway that their identifiers have in BiGG, VMH, KEGG or MetaCyc, so a group may be only a fragment of its pathway.
Identifiers like rag:B739_1540 are KEGG genes, often of other species, which seem to stand in for this genome's matching genes.

1. Aminomethyltransferase (rxn19763_c), EC 1.4.4.2, 1.8.1.4, 2.1.2.10
   NAD + Glycine + Tetrahydrofolate <=> NADH + CO2 + NH3 + 5-10-Methylenetetrahydrofolate  (cytosol)
   Genes: rag:B739_1540 or suam:BOO69_13775 or ctak:4412677_00210 or ctak:4412677_02255 or ran:Riean_0705 or ran:Riean_0162

2. Nad+ Oxidoreductase (rxn33328_c), EC 1.17.1.9, 1.2.1.2
   Formate + NAD => NADH + CO2  (cytosol)
   Genes: hth:HTH_1680

3. Phosphoglycolate Phosphatase, Glyoxysomal (rxn35247_c), EC 3.1.3.18
   2-Phosphoglycolate + H2O => Glycolate + Phosphate  (cytosol)
   Genes: luo:HHL09_18700

4. CAT (rxn31381_c), EC 1.11.1.21, 1.11.1.6
   2 H2O2 => 2 H2O + O2  (cytosol)
   Genes: fba:FIC_00168 or nia:A8C56_07760 or mmaz:MmTuc01_2030

5. ICL (rxn38159_c), EC 4.1.3.1
   D-threo-Isocitric acid <=> Succinate + Glyoxalate  (cytosol)
   Genes: ctak:4412677_02017